One subsystem of AGORA2 Campylobacter coli 2680, a genome-scale metabolic model of Campylobacter coli 2680, version 2.01: 11 reactions and 15 genes.

- ADP + beta-L-Aldose 1-phosphate <-> ADP-aldose + phosphate in the cytosol. ADP:alpha-D-aldose-1-phosphate adenylyltransferase, encoded by FOC43_RS08125.
- Amide + H2O <-> R total + Ammonium in the cytosol. Amide hydrolase, encoded by CCO111_RS05760.
- 2,3-bisphosphonato-D-glycerate(5-) + ATP + H+ <-> ADP + Cyclic 2,3-bisphospho-D-glycerate + phosphate in the cytosol. cyclic 2,3-diphosphoglycerate synthase, encoded by CCO111_RS03405.
- L-arginine + Glyceraldehyde 3-phosphate <-> H+ + L-N2-(2-Carboxyethyl)arginine + phosphate in the cytosol. D-Glyceraldehyde 3-phosphate phosphatase, encoded by murA or CCO111_RS01570.
- CO2 + H2O <-> H+ + Bicarbonate in the cytosol. Carboxylic Acid Dissociation (EC 4.2.1.1), encoded by CCO111_RS04220 or WP_002781884.1.
- N-Substituted-Aminoacyl-tRNA + H2O -> N-Substituted-Amino-Acid + tRNA in the cytosol. Aminoacyl-tRNA Aminoacylhydrolase (EC 3.1.1.29), encoded by CCO111_RS03195.
- 2-Hydroxymethylnaphthalene + NAD+ <-> 2-Naphthaldehyde + H+ + NADH in the cytosol. alcohol:NAD+ oxidoreductase, encoded by CCO111_RS07600 or WP_002788731.1.
- 1-Hydroxymethylnaphthalene + NAD+ <-> 1-Naphthaldehyde + H+ + NADH in the cytosol. alcohol:NAD+ oxidoreductase, encoded by CCO111_RS07600 or WP_002788731.1.
- Primary alcohol + NAD+ <-> Aldehyde + H+ + NADH in the cytosol. primary_alcohol:NAD+ oxidoreductase, encoded by WP_002788731.1 or CCO111_RS07600.
- Hydrogen peroxide + methanol -> formaldehyde + 2 H2O in the cytosol. Peroxidase (Multiple Substrates) (EC 1.11.1.21, 1.11.1.6, 1.11.1.7), encoded by (FOC43_RS08420 or WP_002777846.1 or CCO111_RS03020 or CCO111_RS07930) or FOC43_RS05790.
- Secondary alcohol + NAD+ <-> H+ + Ketone + NADH in the cytosol. Secondary_alcohol:NAD+ oxidoreductase, encoded by WP_002788731.1 or CCO111_RS07600.

Genes: FOC43_RS08125, CCO111_RS05760, CCO111_RS03405, murA, CCO111_RS01570, CCO111_RS04220, WP_002781884.1, CCO111_RS03195, CCO111_RS07600, WP_002788731.1, FOC43_RS08420, WP_002777846.1, CCO111_RS03020, CCO111_RS07930, FOC43_RS05790

Subsystem: Miscellaneous